# Polyketide sugar unit biosynthesis - Serratia sp. AS13
KEGG pathway sra00523
Organism: Serratia sp. AS13 (Prokaryotes > Bacteria > Enterobacteria > Serratia)
The steps and any description are KEGG's general ones. This genome's genes are matched to them by orthology.
Class: Metabolism > Metabolism of terpenoids and polyketides

dTDP-L-Rha biosynthesis, Glc-1P => dTDP-L-Rha (module M00793, complete in this genome):
(1) D-Glucose 1-phosphate => dTDP-glucose. dTTP + D-Glucose 1-phosphate <=> Diphosphate + dTDP-glucose (R02328, EC 2.7.7.24). Catalysed by glucose-1-phosphate thymidylyltransferase: SerAS13_0127.
(2) dTDP-glucose => dTDP-4-oxo-6-deoxy-D-glucose. dTDP-glucose <=> dTDP-4-oxo-6-deoxy-D-glucose + H2O (R06513, EC 4.2.1.46). Catalysed by dTDP-glucose 4,6-dehydratase: SerAS13_0126.
(3) dTDP-4-oxo-6-deoxy-D-glucose <=> dTDP-4-dehydro-beta-L-rhamnose (R06514, EC 5.1.3.13). Catalysed by dTDP-4-dehydrorhamnose 3,5-epimerase: SerAS13_1573.
(4) dTDP-4-dehydro-beta-L-rhamnose => dTDP-L-rhamnose. dTDP-L-rhamnose + NADP+ <=> dTDP-4-dehydro-beta-L-rhamnose + NADPH + H+ (R02777, EC 1.1.1.133). Catalysed by dTDP-4-dehydrorhamnose reductase: SerAS13_1574.

Modules complete in this genome:
dTDP-L-Rha biosynthesis, Glc-1P => dTDP-L-Rha (M00793)
